One carbon pool by folate in Gardnerella vaginalis
Subsystem of 2702.105 (emmamglass/bacterialvaginosis_interactions), a genome-scale metabolic model of Gardnerella vaginalis. It holds 14 reactions and 10 genes.
The model file names no subsystems; reactions are grouped by the subsystem or pathway that their identifiers have in BiGG, VMH, KEGG or MetaCyc, so a group may be only a fragment of its pathway.
Gene identifiers with a prefix, such as lpil:LIP_0154, appear to be sequence matches in KEGG and can belong to other species.

reaction | equation | compartment | EC | gene rule | PMID
rxn32228_c: 5-Formyltetrahydrofolate Cyclo-Ligase | 5-Formyltetrahydrofolate + ATP -> ADP + Phosphate + 5-10-Methenyltetrahydrofolate | cytosol | 6.3.3.2 | lpil:LIP_0154 | -
rxn35343_c: N2-Formyl-N1-(5-phospho-D-ribosyl)glycinamide formyltransferase | 2 H+ + Tetrahydrofolate + N-Formyl-GAR <-> 5-10-Methenyltetrahydrofolate + H2O + GAR | cytosol | 2.1.2.2 | gvg:HMPREF0421_20872 | -
rxn35246_c: Methenyltetrahydrofolate Cyclohydrolase | H+ + 10-Formyltetrahydrofolate <-> H2O + 5-10-Methenyltetrahydrofolate | cytosol | 3.5.4.9 | gvg:HMPREF0421_20985 | -
rxn32777_c: Methylenetetrahydrofolate Dehydrogenase (Nadp+) | NADPH + 5-10-Methenyltetrahydrofolate <-> NADP + 5-10-Methylenetetrahydrofolate | cytosol | 1.5.1.5 | gvg:HMPREF0421_20985 | -
rxn35346_c: 5-Methyltetrahydrofolate:Nad+ Oxidoreductase | 5-10-Methylenetetrahydrofolate + NADH + H+ <-> 5-Methyltetrahydrofolate + NAD | cytosol | 1.5.1.20 | gvh:HMPREF9231_0818 or gvg:HMPREF0421_20745 | -
rxn31870_c: 5,10-methylenetetrahydrofolate reductase (FADH)-(NADP) | NADPH + H+ + 5-10-Methylenetetrahydrofolate <-> NADP + 5-Methyltetrahydrofolate | cytosol | 1.5.1.20 | gvh:HMPREF9231_0818 or gvg:HMPREF0421_20745 | -
rxn30128_c: 10-Formyltetrahydrofolate:L-methionyl-tRNA N-formyltransferase | 10-Formyltetrahydrofolate + L-Methionyl-tRNA <-> Tetrahydrofolate + N-Formylmethionyl-tRNA + H+ | cytosol | 2.1.2.9 | tmr:Tmar_0918 or thep:DYI95_004580 or gvg:HMPREF0421_20794 | -
rxn31923_c: Formate--Tetrahydrofolate Ligase | Formate + ATP + Tetrahydrofolate <-> ADP + Phosphate + 10-Formyltetrahydrofolate | cytosol | 6.3.4.3 | gvg:HMPREF0421_20275 | -
rxn12649_c: 5,6,7,8-Tetrahydrofolate:Nadp+ Oxidoreductase | Folate + 2 NADPH + 2 H+ <-> 2 NADP + Tetrahydrofolate | cytosol | 1.5.1.3 | gvg:HMPREF0421_20548 | -
rxn30104_c: 5,6,7,8-tetrahydrofolate:NADP+ oxidoreductase | NADP + Tetrahydrofolate <-> NADPH + H+ + Dihydrofolate | cytosol | 1.5.1.3 | gvg:HMPREF0421_20548 | -
rxn01601_c: Dihydrofolate:NAD+ oxidoreductase | NAD + Dihydrofolate <-> NADH + H+ + Folate | cytosol | 1.5.1.3 | gvg:HMPREF0421_20548 | -
rxn14120_c: 5,6,7,8-Tetrahydrofolate:NAD+ oxidoreductase | 2 NAD + Tetrahydrofolate <-> 2 NADH + 2 H+ + Folate | cytosol | 1.5.1.3 | gvg:HMPREF0421_20548 | -
rxn01602_c: Dihydrofolate:NADP+ oxidoreductase | NADP + Dihydrofolate <-> NADPH + H+ + Folate | cytosol | 1.5.1.3 | gvg:HMPREF0421_20548 | -
rxn32434_c: 5,6,7,8-Tetrahydrofolate:NAD+ oxidoreductase | NADH + H+ + Dihydrofolate <-> NAD + Tetrahydrofolate | cytosol | 1.5.1.3 | gvg:HMPREF0421_20548 | -

Genes: tmr:Tmar_0918, thep:DYI95_004580, gvg:HMPREF0421_20794, gvg:HMPREF0421_20275, gvh:HMPREF9231_0818, gvg:HMPREF0421_20745, gvg:HMPREF0421_20872, lpil:LIP_0154, gvg:HMPREF0421_20985, gvg:HMPREF0421_20548